output_orthofinder_from_UTI89 (PaulineGHG/aucomana): thiamine salvage IV (yeast)
Organism: an organism or community that the file does not name
3 reactions and 4 genes.

1. phosphomethylpyrimidine kinase
   4-amino-2-methyl-5-(phosphooxymethyl)pyrimidine + ATP => 4-amino-2-methyl-5-(diphosphooxymethyl)pyrimidine + ADP  (cytosol)
   Genes: SF2165

2. thiamine-phosphate pyrophosphorylase
   4-methyl-5-(2-phosphooxyethyl)thiazole + 4-amino-2-methyl-5-(diphosphooxymethyl)pyrimidine + H+ => thiamine phosphate + diphosphate  (cytosol)
   Genes: SF4065

3. hydroxyethylthiazole kinase
   ATP + 5-(2-hydroxyethyl)-4-methylthiazole => H+ + ADP + 4-methyl-5-(2-phosphooxyethyl)thiazole  (cytosol)
   Genes: (SF2166) or (SF0361)

Genes: SF2165, SF4065, SF2166, SF0361